187979.0 (lanl/friendlyNets): biotin biosynthesis I
Organism: Mitsuokella jalaludinii
10 reactions and 4 genes.
The model file names no subsystems; reactions are grouped by the subsystem or pathway that their identifiers have in BiGG, VMH, KEGG or MetaCyc, so a group may be only a fragment of its pathway.

1. biotin synthase, EC 2.8.1.6
   Dethiobiotin + 2 S-Adenosyl-L-methionine + L-Cysteine => L-Alanine + 2 L-Methionine + BIOT + 2 5'-Deoxyadenosine  (cytosol)
   Genes: WP_270527883.1

2. rxn41452_c0, EC 2.1.1.197
   S-Adenosyl-L-methionine + Malonyl-acyl-carrierprotein- => S-Adenosyl-homocysteine + Malonyl-acp-methyl-ester  (cytosol)

3. 3-oxo-glutaryl-[acp] methyl ester synthase
   Malonyl-acp-methyl-ester + Malonyl-acyl-carrierprotein- <=> CO2 + ACP + 3-Ketoglutaryl-ACP-methyl-ester  (cytosol)
   Genes: WP_270528895.1

4. 3-oxo-glutaryl-[acp] methyl ester reductase, EC 1.1.1.100
   3-Ketoglutaryl-ACP-methyl-ester + NADPH + H+ <=> 3-Hydroxyglutaryl-ACP-methyl-ester + NADP  (cytosol)
   Genes: WP_270528894.1

5. RXN-11477, EC 4.2.1.59
   3-Hydroxyglutaryl-ACP-methyl-ester => Enoylglutaryl-ACP-methyl-esters + H2O  (cytosol)
   Genes: WP_036375671.1

6. RXN-11478, EC 1.3.1.10
   NADPH + H+ + Enoylglutaryl-ACP-methyl-esters => Glutaryl-ACP-methyl-esters + NADP  (cytosol)

7. RXN-11479, EC 2.3.1.41
   Malonyl-acyl-carrierprotein- + Glutaryl-ACP-methyl-esters => CO2 + ACP + 3-Ketopimeloyl-ACP-methyl-esters  (cytosol)

8. 3-oxo-pimeloyl-[acp] methyl ester reductase, EC 1.1.1.100
   3-Ketopimeloyl-ACP-methyl-esters + NADPH + H+ <=> NADP + 3-hydroxypimeloyl-ACP-methyl-esters  (cytosol)
   Genes: WP_270528894.1

9. RXN-11481, EC 4.2.1.59
   3-hydroxypimeloyl-ACP-methyl-esters => Enoylpimeloyl-ACP-methyl-esters + H2O  (cytosol)
   Genes: WP_036375671.1

10. RXN-11482, EC 1.3.1.10
   NADPH + H+ + Enoylpimeloyl-ACP-methyl-esters => NADP + O-[S-(6-methoxycarbonylhexanoyl)pantetheine-4'-phosphoryl]-L-serine(1-) residue  (cytosol)